Fructose and mannose metabolism in Pseudothermotoga lettingae TMO
Subsystem of KBase model GCF_000017865.1, a genome-scale metabolic model of Pseudothermotoga lettingae TMO. It holds 5 reactions and 6 genes.
The model file names no subsystems; reactions are grouped by the subsystem or pathway that their identifiers have in BiGG, VMH, KEGG or MetaCyc, so a group may be only a fragment of its pathway.

- ATP + D-fructose-1-phosphate <-> ADP + H+ + D-fructose-1,6-bisphosphate in the cytosol. ATP:D-fructose-1-phosphate 6-phosphotransferase (EC 2.7.1.56), encoded by TLET_RS08780.
- D-fructose-1-phosphate <-> Glycerone-phosphate + D-Glyceraldehyde in the cytosol. D-Fructose 1-phosphate D-glyceraldehyde-3-phosphate-lyase (EC 4.1.2.13), encoded by TLET_RS09725 and TLET_RS08790.
- NAD + Sorbitol <-> NADH + H+ + D-Fructose in the cytosol. D-Glucitol:NAD+ 2-oxidoreductase (EC 1.1.1.124, 1.1.1.138, 1.1.1.14), encoded by TLET_RS09275.
- D-mannose-6-phosphate <-> D-Mannose1-phosphate in the cytosol. D-Mannose 6-phosphate 1,6-phosphomutase (EC 5.4.2.8), encoded by TLET_RS04810.
- GDP + D-Mannose1-phosphate <-> Phosphate + GDP-mannose in the cytosol. GDP:D-mannose-1-phosphate guanylyltransferase (EC 2.7.7.22), encoded by TLET_RS05980.

Genes: TLET_RS08780, TLET_RS09725, TLET_RS08790, TLET_RS05980, TLET_RS09275, TLET_RS04810